# Cardiolipin Biosynthesis CL(14:0/18:2(9Z,12Z)/18:1(9Z)/18:1(9Z)) (SMP0275548, PW277344)

Organism: Mus musculus
Category: Metabolite Pathway / Metabolic
Propagated by homology from PW202843

## Reactions among these elements
1. Dihydroxyacetone phosphate + NADH => Glycerol 3-phosphate + NAD; catalyst: Glycerol-3-phosphate dehydrogenase [NAD(+)], cytoplasmic (Gpd1)
2. CDP-DG(14:0/18:2(9Z,12Z)) + Glycerol 3-phosphate => PGP(14:0/18:2(9Z,12Z)) + Cytidine monophosphate; catalyst: CDP-diacylglycerol--glycerol-3-phosphate 3-phosphatidyltransferase, mitochondrial
3. Tetradecanoyl-CoA  + Glycerol 3-phosphate => Coenzyme A + LysoPA(14:0/0:0); catalyst: Glycerol-3-phosphate acyltransferase (Gpam), glycerol-3-phosphate acyltransferase
4. LysoPA(14:0/0:0) + Linoleoyl-CoA => Coenzyme A + PA(14:0/18:2(9Z,12Z)); catalyst: 1-Acyl-sn-glycerol-3-phosphate acyltransferase epsilon

## Proteins
Glycerol-3-phosphate dehydrogenase [NAD(+)], cytoplasmic (Gpd1, P13707); Glycerol-3-phosphate dehydrogenase [NAD(+)], cytoplasmic (Gpd1, Q5DTS5); 1-Acyl-sn-glycerol-3-phosphate acyltransferase epsilon (Agpat5, Q9D1E8); 1-acyl-sn-glycerol-3-phosphate acyltransferase epsilon (Agpat5, Q8CGN6); Phosphatidate cytidylyltransferase 2 (Cds2, Q99L43); Phosphatidate cytidylyltransferase 2 (Cds2, Q6NSU1); CDP-diacylglycerol--glycerol-3-phosphate 3-phosphatidyltransferase, mitochondrial (Pgs1, Q8BHF7); CDP-diacylglycerol--glycerol-3-phosphate 3-phosphatidyltransferase, mitochondrial (Pgs1, Q8R4R7); Phosphatidylglycerophosphatase and protein-tyrosine phosphatase 1 (Ptpmt1, Q66GT5); Phosphatidylglycerophosphatase and protein-tyrosine phosphatase 1 (Ptpmt1, Q9D622); Glycerol-3-phosphate acyltransferase; Cardiolipin synthase

## Genes in the diagram
Gpam, Crls1

## Metabolites
CDP-DG(14:0/18:2(9Z,12Z)); CDP-DG(18:1(9Z)/18:1(9Z)); Coenzyme A; Cytidine monophosphate; Cytidine triphosphate; Dihydroxyacetone phosphate; Glycerol 3-phosphate; Hydrogen Ion; Linoleoyl-CoA; LysoPA(14:0/0:0); NAD; NADH; PA(14:0/18:2(9Z,12Z)); PG(16:0/16:0); PGP(14:0/18:2(9Z,12Z)); Phosphate; Pyrophosphate; Tetradecanoyl-CoA ; Water

## Summary
Cardiolipin (CL) is an important component of the inner mitochondrial membrane where it constitutes about 20% of the total lipid composition. It is essential for the optimal function of numerous enzymes that are involved in mitochondrial energy metabolism (Wikipedia). Cardiolipin biosynthesis occurs mainly in the mitochondria, but there also exists an alternative synthesis route for CDP-diacylglycerol that takes place in the endoplasmic reticulum. This second route may supplement this pathway. All membrane-localized enzymes are coloured dark green in the image. First, dihydroxyacetone phosphate (or glycerone phosphate) from glycolysis is used by the cytosolic enzyme glycerol-3-phosphate dehydrogenase [NAD(+)] to synthesize sn-glycerol 3-phosphate. Second, the mitochondrial outer membrane enzyme glycerol-3-phosphate acyltransferase esterifies an acyl-group to the sn-1 position of sn-glycerol 3-phosphate to form 1-acyl-sn-glycerol 3-phosphate (lysophosphatidic acid or LPA). Third, the enzyme 1-acyl-sn-glycerol-3-phosphate acyltransferase converts LPA into phosphatidic acid (PA or 1,2-diacyl-sn-glycerol 3-phosphate) by esterifying an acyl-group to the sn-2 position of the glycerol backbone. PA is then transferred to the inner mitochondrial membrane to continue cardiolipin synthesis. Fourth, magnesium-dependent phosphatidate cytidylyltransferase catalyzes the conversion of PA into CDP-diacylglycerol. Fifth, CDP-diacylglycerol--glycerol-3-phosphate 3-phosphatidyltransferase synthesizes phosphatidylglycerophosphate (PGP). Sixth, phosphatidylglycerophosphatase and protein-tyrosine phosphatase dephosphorylates PGP to form phosphatidylglycerol (PG). Last, cardiolipin synthase catalyzes the synthesis of cardiolipin by transferring a phosphatidyl group from a second CDP-diacylglycerol to PG. It requires a divalent metal cation cofactor.

## References
PMID 3027100, PMID 3755721, PMID 3015943, PMID 1721057, PMID 16682971, PMID 16141072